C5-Branched dibasic acid metabolism - Klebsiella michiganensis RC10
KEGG pathway kmi00660
Organism: Klebsiella michiganensis RC10 (Prokaryotes > Bacteria > Enterobacteria > Klebsiella)
Projected from a reference pathway through KEGG orthologs, so not all of it need apply to this organism.
Class: Metabolism > Carbohydrate metabolism

## Isoleucine biosynthesis, pyruvate => 2-oxobutanoate (module M00535, partly present)
1) Pyruvate => (R)-2-Methylmalate. Reaction R07399. No gene is listed for this step.
2) (R)-2-Methylmalate <=> 2-Methylmaleate. (R)-2-Methylmalate <=> 2-Methylmaleate + H2O (R03896, EC 4.2.1.35). Catalysed by 3-isopropylmalate/(R)-2-methylmalate dehydratase large subunit: VW41_03420, VW41_11085; 3-isopropylmalate/(R)-2-methylmalate dehydratase small subunit: leuD (VW41_03415), VW41_11080.
3) 2-Methylmaleate <=> D-erythro-3-Methylmalate. 2-Methylmaleate + H2O <=> D-erythro-3-Methylmalate (R03898, EC 4.2.1.35). Catalysed by 3-isopropylmalate/(R)-2-methylmalate dehydratase large subunit: VW41_03420, VW41_11085; 3-isopropylmalate/(R)-2-methylmalate dehydratase small subunit: leuD, VW41_11080.
4) D-erythro-3-Methylmalate <=> 2-Oxobutanoate. 2-Oxobutanoate + CO2 + NADH + H+ <=> D-erythro-3-Methylmalate + NAD+ (R00994, EC 1.1.1.85). Catalysed by 3-isopropylmalate dehydrogenase: VW41_03425.

## Further reactions
Pyruvate => Parapyruvate. Parapyruvate <=> 2 Pyruvate (R00008, EC 4.1.3.17). Catalysed by 4-hydroxy-4-methyl-2-oxoglutarate aldolase: VW41_14215.
Pyruvate => (S)-2-Acetolactate. (S)-2-Acetolactate + CO2 <=> 2 Pyruvate (R00226, EC 2.2.1.6). Catalysed by acetolactate synthase I/II/III large subunit: VW41_18040, VW41_10060, VW41_03435, VW41_05035; acetolactate synthase I/III small subunit: ilvH (VW41_03440), VW41_05040; acetolactate synthase II small subunit: ilvM (VW41_18035).
(S)-2-Acetolactate => (R)-Acetoin. (S)-2-Acetolactate <=> (R)-Acetoin + CO2 (R02948, EC 4.1.1.5). Catalysed by acetolactate decarboxylase: VW41_10055.
Itaconate <=> Itaconyl-CoA. ATP + Itaconate + CoA <=> ADP + Orthophosphate + Itaconyl-CoA (R02404, EC 6.2.1.5). Catalysed by succinyl-CoA synthetase alpha subunit: VW41_06010; succinyl-CoA synthetase beta subunit: sucC (VW41_06005).
